Thiamine metabolism in an organism or community that the file does not name
Subsystem of SRR9275182.asm1 (Gibbons-Lab/2021_microbiome_course_data), a genome-scale metabolic model of an organism or community that the file does not name. It holds 4 reactions and 2 genes.
The model file names no subsystems; reactions are grouped by the subsystem or pathway that their identifiers have in BiGG, VMH, KEGG or MetaCyc, so a group may be only a fragment of its pathway.

1. 4 amino 5 hydroxymethyl 2 methylpyrimidine synthetase (AHMMPS)
   5-amino-1-(5-phospho-D-ribosyl)imidazole + 2 H+ → 4-Amino-5-hydroxymethyl-2-methylpyrimidine + Glycolaldehyde + Phosphate  (cytosol)
   Genes: k141_36_70

2. Thiamin phosphatase (THMP), EC 3.1.3.2
   H2O + Thiamin monophosphate → Phosphate + Thiamin  (cytosol)

3. Thiaminase (TMN), EC 3.5.99.2
   H2O + Thiamin → 4-Amino-5-hydroxymethyl-2-methylpyrimidine + 4-Methyl-5-(2-hydroxyethyl)-thiazole + H+  (cytosol)

4. Thiazole synthesis from xylulose (THZSN_1)
   L-Cysteine + 1-deoxy-D-xylulose + Oxidized ferredoxin + L-Tyrosine → 4-Hydroxy-benzyl alcohol + 4-Methyl-5-(2-hydroxyethyl)-thiazole + CO2 + Reduced ferredoxin + H2O + 2 H+ + Ammonium + Pyruvate  (cytosol)
   Genes: k141_62_160